# Phenylalanine, tyrosine and tryptophan biosynthesis - Wolbachia endosymbiont of Litomosoides sigmodontis
KEGG pathway wel00400
Organism: Wolbachia endosymbiont of Litomosoides sigmodontis (Prokaryotes > Bacteria > Alphaproteobacteria > Wolbachia)
Projected from a reference pathway through KEGG orthologs, so not all of it need apply to this organism.
Class: Metabolism > Amino acid metabolism

Reactions:
- Phenylpyruvate <=> L-Phenylalanine. L-Phenylalanine + 2-Oxoglutarate <=> Phenylpyruvate + L-Glutamate (R00694, EC 2.6.1.1). Catalysed by aspartate aminotransferase: GOY07_00015.
- 3-(4-Hydroxyphenyl)pyruvate <=> L-Tyrosine. L-Tyrosine + 2-Oxoglutarate <=> 3-(4-Hydroxyphenyl)pyruvate + L-Glutamate (R00734, EC 2.6.1.1). Catalysed by aspartate aminotransferase: GOY07_00015.
